One subsystem of Unconfirmed_Organism:_Genus_species_SEED_model (diCenzo-GC/M14_genome_analyses), a genome-scale metabolic model of an organism or community that the file does not name: 13 reactions and 20 genes.
The model file names no subsystems; reactions are grouped by the subsystem or pathway that their identifiers have in BiGG, VMH, KEGG or MetaCyc, so a group may be only a fragment of its pathway.

- H2O + NAD + D-Erythrose4-phosphate → NADH + 2 H+ + 4-Phosphoerythronate in the cytosol_0. D-erythrose 4-phosphate:NAD+ oxidoreductase (EC 1.2.1.72), encoded by BLJAPNOD_01259.
- NAD + 4-(Phosphonooxy)-threonine ⇌ NADH + H+ + 2-Amino-3-oxo-4-phosphonooxybutyrate in the cytosol_0. NAD-dependent threonine 4-phosphate dehydrogenase (EC 1.1.1.262), encoded by (BLJAPNOD_04514 or BLJAPNOD_04515 or BLJAPNOD_06188 or BLJAPNOD_03464 or CDS_3396 or BLJAPNOD_06725) or (BLJAPNOD_04514 or BLJAPNOD_03464 or BLJAPNOD_06725 or CDS_3396 or BLJAPNOD_04515 or BLJAPNOD_06188).
- H+ + 2-Amino-3-oxo-4-phosphonooxybutyrate → CO2 + 3-Amino-2-oxopropyl phosphate in the cytosol_0. rxn05116, encoded by BLJAPNOD_04514 or BLJAPNOD_06188 or BLJAPNOD_04515 or CDS_3396 or BLJAPNOD_06725 or BLJAPNOD_03464.
- 1-deoxy-D-xylulose5-phosphate + 3-Amino-2-oxopropyl phosphate → 2 H2O + Phosphate + H+ + Pyridoxine phosphate in the cytosol_0. pyridoxine 5'-phosphate synthase (EC 2.6.99.2), encoded by BLJAPNOD_02194 or CDS_2156.
- ATP + Pyridoxol ⇌ ADP + H+ + Pyridoxine phosphate in the cytosol_0. ATP pyridoxine 5 phosphotransferase (EC 2.7.1.-, 2.7.1.35), encoded by BLJAPNOD_00657 or (CDS_3712 or BLJAPNOD_03783).
- O2 + Pyridoxine phosphate → Pyridoxal phosphate + H2O2 in the cytosol_0. Pyridoxine 5-phosphate:oxygen oxidoreductase (deaminating) (EC 1.4.3.5), encoded by BLJAPNOD_03804.
- ATP + Pyridoxal ⇌ ADP + Pyridoxal phosphate + H+ in the cytosol_0. ATP:pyridoxal 5'-phosphotransferase (EC 2.7.1.35), encoded by BLJAPNOD_00657 or (BLJAPNOD_03783 or CDS_3712).
- H2O + 4-(Phosphonooxy)-threonine → Phosphate + 4-Hydroxy-L-threonine in the cytosol_0. O-Phospho-4-hydroxy-L-threonine phospho-lyase (adding water) (EC 4.2.3.1), encoded by BLJAPNOD_03775 or CDS_3704.
- ATP + PM ⇌ ADP + H+ + Pyridoxamine phosphate in the cytosol_0. ATP:pyridoxal 5'-phosphotransferase (EC 2.7.1.35), encoded by BLJAPNOD_00657 or (CDS_3712 or BLJAPNOD_03783).
- H2O + O2 + Pyridoxamine phosphate → NH3 + Pyridoxal phosphate + H2O2 in the cytosol_0. Pyridoxamine-5'-phosphate:oxygen oxidoreductase (deaminating) (EC 1.4.3.5), encoded by BLJAPNOD_03804.
- NAD + Pyridoxal ⇌ NADH + H+ + 4-Pyridoxolactone in the cytosol_0. Pyridoxal:NAD+ 4-oxidoreductase (EC 1.1.1.107), encoded by CDS_601 or CDS_5082 or CDS_5497.
- 2-Oxoglutarate + 4-(Phosphonooxy)-threonine ⇌ L-Glutamate + 2-Oxo-3-hydroxy-4-phosphobutanoate in the cytosol_0. O-Phospho-4-hydroxy-L-threonine:2-oxoglutarate aminotransferase (EC 2.6.1.52), encoded by CDS_1287 or BLJAPNOD_01315.
- L-Glutamine + Glyceraldehyde3-phosphate + D-Ribulose5-phosphate → H+ + 3 H2O + Pyridoxal phosphate + Phosphate + L-Glutamate in the cytosol_0. Pyridoxal 5 phosphate synthase, encoded by unknown gene.

Genes: BLJAPNOD_02194, CDS_2156, BLJAPNOD_01259, BLJAPNOD_03804, BLJAPNOD_04514, BLJAPNOD_06188, BLJAPNOD_04515, CDS_3396, BLJAPNOD_06725, BLJAPNOD_03464, BLJAPNOD_00657, BLJAPNOD_03783, CDS_3712, BLJAPNOD_03775, CDS_3704, CDS_601, CDS_5082, CDS_5497, CDS_1287, BLJAPNOD_01315

Subsystem: Vitamin B6 metabolism